478749.18 (emmamglass/ProbioticsAndWomensHealth): D-Alanine metabolism
Organism: Marvinbryantia formatexigens DSM 14469
3 reactions and 5 genes.
The model file names no subsystems; reactions are grouped by the subsystem or pathway that their identifiers have in BiGG, VMH, KEGG or MetaCyc, so a group may be only a fragment of its pathway.
Gene identifiers with a prefix, such as blab:EYS05_14785, appear to be sequence matches in KEGG and can belong to other species.

reaction | equation | compartment | EC | gene rule | PMID
ALAR | L-Alanine <-> D-Alanine | cytosol | 5.1.1.1 | blab:EYS05_14785 or rrs:RoseRS_2559 | -
D-Alanine:poly(ribitol phosphate) ligase (AMP-forming) | (Ribitol phosphate)n + ATP + D-Alanine <-> O-D-Alanyl-poly(ribitol phosphate) + PPi + AMP + H+ | cytosol | 6.1.1.13 | csci:HDCHBGLK_03669 or css:Cst_c16670 | -
ALAALAr | ATP + 2 D-Alanine -> ADP + Phosphate + H+ + Ala-Ala | cytosol | 6.3.2.4 | rob:CK5_15210 | -

Genes: blab:EYS05_14785, rrs:RoseRS_2559, csci:HDCHBGLK_03669, css:Cst_c16670, rob:CK5_15210